# Cardiolipin Biosynthesis CL(22:5(7Z,10Z,13Z,16Z,19Z)/22:5(4Z,7Z,10Z,13Z,16Z)/22:6(4Z,7Z,10Z,13Z,16Z,19Z)/18:2(9Z,12Z)) (SMP0072547, PW073563)

Organism: Mus musculus
Category: Metabolic

## Summary
Cardiolipin (CL) is an important component of the inner mitochondrial membrane where it constitutes about 20% of the total lipid composition. It is essential for the optimal function of numerous enzymes that are involved in mitochondrial energy metabolism (Wikipedia). Cardiolipin biosynthesis occurs mainly in the mitochondria, but there also exists an alternative synthesis route for CDP-diacylglycerol that takes place in the endoplasmic reticulum. This second route may supplement this pathway. All membrane-localized enzymes are coloured dark green in the image. First, dihydroxyacetone phosphate (or glycerone phosphate) from glycolysis is used by the cytosolic enzyme glycerol-3-phosphate dehydrogenase [NAD(+)] to synthesize sn-glycerol 3-phosphate. Second, the mitochondrial outer membrane enzyme glycerol-3-phosphate acyltransferase esterifies an acyl-group to the sn-1 position of sn-glycerol 3-phosphate to form 1-acyl-sn-glycerol 3-phosphate (lysophosphatidic acid or LPA). Third, the enzyme 1-acyl-sn-glycerol-3-phosphate acyltransferase converts LPA into phosphatidic acid (PA or 1,2-diacyl-sn-glycerol 3-phosphate) by esterifying an acyl-group to the sn-2 position of the glycerol backbone. PA is then transferred to the inner mitochondrial membrane to continue cardiolipin synthesis. Fourth, magnesium-dependent phosphatidate cytidylyltransferase catalyzes the conversion of PA into CDP-diacylglycerol. Fifth, CDP-diacylglycerol--glycerol-3-phosphate 3-phosphatidyltransferase synthesizes phosphatidylglycerophosphate (PGP). Sixth, phosphatidylglycerophosphatase and protein-tyrosine phosphatase dephosphorylates PGP to form phosphatidylglycerol (PG). Last, cardiolipin synthase catalyzes the synthesis of cardiolipin by transferring a phosphatidyl group from a second CDP-diacylglycerol to PG. It requires a divalent metal cation cofactor.

## Reactions and transport
1. NADH + Dihydroxyacetone phosphate + Hydrogen Ion => NAD + Glycerol 3-phosphate; catalyst: Glycerol-3-phosphate dehydrogenase [NAD(+)], cytoplasmic (Gpd1)
2. Clupanodonoyl-CoA + Glycerol 3-phosphate => Coenzyme A + LPA(22:5(7Z,10Z,13Z,16Z,19Z)/0:0); catalyst: Glycerol-3-phosphate acyltransferase 1, mitochondrial (Gpam)
3. Osbondoyl-CoA + LPA(22:5(7Z,10Z,13Z,16Z,19Z)/0:0) => Coenzyme A + PA(22:5(7Z,10Z,13Z,16Z,19Z)/22:5(4Z,7Z,10Z,13Z,16Z)); catalyst: 1-acyl-sn-glycerol-3-phosphate acyltransferase epsilon (Agpat5)
4. Transport: PA(22:5(7Z,10Z,13Z,16Z,19Z)/22:5(4Z,7Z,10Z,13Z,16Z)) [Mitochondrial Outer Membrane] => PA(22:5(7Z,10Z,13Z,16Z,19Z)/22:5(4Z,7Z,10Z,13Z,16Z)) [Mitochondrial Inner Membrane]
5. Cytidine triphosphate + PA(22:5(7Z,10Z,13Z,16Z,19Z)/22:5(4Z,7Z,10Z,13Z,16Z)) => CDP-DG(22:5(7Z,10Z,13Z,16Z,19Z)/22:5(4Z,7Z,10Z,13Z,16Z)) + Pyrophosphate; catalyst: Phosphatidate cytidylyltransferase 2 (Cds2); EC 2.7.7.41
6. CDP-DG(22:5(7Z,10Z,13Z,16Z,19Z)/22:5(4Z,7Z,10Z,13Z,16Z)) + Glycerol 3-phosphate => Cytidine monophosphate + PGP(22:5(7Z,10Z,13Z,16Z,19Z)/22:5(4Z,7Z,10Z,13Z,16Z)); catalyst: CDP-diacylglycerol--glycerol-3-phosphate 3-phosphatidyltransferase, mitochondrial (Pgs1); EC 2.7.8.5
7. Water + PGP(22:5(7Z,10Z,13Z,16Z,19Z)/22:5(4Z,7Z,10Z,13Z,16Z)) => PG(22:5(7Z,10Z,13Z,16Z,19Z)/22:5(4Z,7Z,10Z,13Z,16Z)) + Phosphate; catalyst: Phosphatidylglycerophosphatase and protein-tyrosine phosphatase 1 (Ptpmt1)
8. CDP-DG(22:6(4Z,7Z,10Z,13Z,16Z,19Z)/18:2(9Z,12Z)) + PG(22:5(7Z,10Z,13Z,16Z,19Z)/22:5(4Z,7Z,10Z,13Z,16Z)) => Cytidine monophosphate + CL(22:5(7Z,10Z,13Z,16Z,19Z)/22:5(4Z,7Z,10Z,13Z,16Z)/22:6(4Z,7Z,10Z,13Z,16Z,19Z)/18:2(9Z,12Z)); catalyst: Cardiolipin synthase (CMP-forming) (Crls1)

## Linked pathways
Glycolysis via Dihydroxyacetone phosphate

## Proteins
Glycerol-3-phosphate acyltransferase 1, mitochondrial (Gpam, Q61586); Phosphatidylglycerophosphatase and protein-tyrosine phosphatase 1 (Ptpmt1, Q66GT5); CDP-diacylglycerol--glycerol-3-phosphate 3-phosphatidyltransferase, mitochondrial (Pgs1, Q8BHF7); Phosphatidate cytidylyltransferase 2 (Cds2, Q99L43); 1-acyl-sn-glycerol-3-phosphate acyltransferase epsilon (Agpat5, Q9D1E8); Cardiolipin synthase (CMP-forming) (Crls1, Q80ZM8); Glycerol-3-phosphate dehydrogenase [NAD(+)], cytoplasmic (Gpd1, P13707)

## Metabolites
CDP-DG(22:5(7Z,10Z,13Z,16Z,19Z)/22:5(4Z,7Z,10Z,13Z,16Z)); CDP-DG(22:6(4Z,7Z,10Z,13Z,16Z,19Z)/18:2(9Z,12Z)); CL(22:5(7Z,10Z,13Z,16Z,19Z)/22:5(4Z,7Z,10Z,13Z,16Z)/22:6(4Z,7Z,10Z,13Z,16Z,19Z)/18:2(9Z,12Z)); Clupanodonoyl-CoA; Coenzyme A; Cytidine monophosphate; Cytidine triphosphate; Dihydroxyacetone phosphate; Glycerol 3-phosphate; Hydrogen Ion; LPA(22:5(7Z,10Z,13Z,16Z,19Z)/0:0); NAD; NADH; Osbondoyl-CoA; PA(22:5(7Z,10Z,13Z,16Z,19Z)/22:5(4Z,7Z,10Z,13Z,16Z)); PG(22:5(7Z,10Z,13Z,16Z,19Z)/22:5(4Z,7Z,10Z,13Z,16Z)); PGP(22:5(7Z,10Z,13Z,16Z,19Z)/22:5(4Z,7Z,10Z,13Z,16Z)); Phosphate; Pyrophosphate; Water